One subsystem of Lactobacillus plantarum strain I08 (Tjmoutinho/Lactobacillus), a genome-scale metabolic model of Lactiplantibacillus plantarum: 7 reactions and 7 genes.
The model file names no subsystems; reactions are grouped by the subsystem or pathway that their identifiers have in BiGG, VMH, KEGG or MetaCyc, so a group may be only a fragment of its pathway.

- NAD + Glycerate <-> NADH + H+ + Tartronate semialdehyde in the cytosol. (R)-Glycerate:NAD+ oxidoreductase (EC 1.1.1.60), encoded by 1590_._340_._peg_._2680 or 1590_._340_._peg_._2680.
- NADP + Glycerate <-> NADPH + H+ + Tartronate semialdehyde in the cytosol. (R)-Glycerate:NADP+ oxidoreductase (EC 1.1.1.60), encoded by 1590_._340_._peg_._2680 or 1590_._340_._peg_._2680.
- Tartrate -> H2O + Oxaloacetate in the cytosol. (R,R)-tartrate hydro-lyase (oxaloacetate-forming) (EC 4.2.1.32), encoded by 1590_._340_._peg_._1609 or 1590_._340_._peg_._1610.
- NADP + Glycolate <-> NADPH + Glyoxalate + H+ in the cytosol. Glycolate:NADP+ oxidoreductase (EC 1.1.1.26, 1.1.1.79), encoded by 1590_._340_._peg_._1011 and 1590_._340_._peg_._1011.
- NAD + Glycolate <-> NADH + Glyoxalate + H+ in the cytosol. Glycolate:NAD+ oxidoreductase (EC 1.1.1.26, 1.1.1.29, 1.1.99.14), encoded by (1590_._340_._peg_._1011 and 1590_._340_._peg_._1011) or 1590_._340_._peg_._1011.
- NAD + Glycine + Tetrahydrofolate <-> NADH + CO2 + NH3 + 5-10-Methylenetetrahydrofolate in the cytosol. glycine synthase (EC 1.4.4.2, 1.8.1.4, 2.1.2.10), encoded by 1590_._340_._peg_._1914.
- H+ + Hydroxypyruvate <-> CO2 + Glycolaldehyde in the cytosol. hydroxypyruvate carboxy-lyase (glycolaldehyde-forming) (EC 4.1.1.40), encoded by 1590_._340_._peg_._2059 or 1590_._340_._peg_._2795.

Subsystem: Glyoxylate and dicarboxylate metabolism